Valine, leucine, and isoleucine metabolism in Homo sapiens
Subsystem of blankName (saracardoso/Metabolic_Models), a genome-scale metabolic model of Homo sapiens. It holds 52 reactions and 48 genes.

1. MAR03747, EC 2.6.1.42
   AKG + valine -> 3-methyl-2-oxobutyrate + glutamate  (cytosol)
   Genes: BCAT1 Closed in the default model.

2. Formation of 2-Hydroxy-Isovalerate (MAR11479), EC 1.1.1.27
   3-methyl-2-oxobutyrate + H+ + NADH <-> NAD+ + 2-Hydroxy-Isovalerate  (cytosol)
   Genes: (LDHB and LDHA) or LDHB or LDHA or UEVLD or LDHC or LDHAL6A or LDHAL6B
   Evidence: PMID 1429566

3. MAR03777, EC 2.6.1.42
   AKG + isoleucine -> 2-oxo-3-methylvalerate + glutamate  (cytosol)
   Genes: BCAT1 Closed in the default model.

4. Formation of 2-Hydroxy-3-Methyl-Valerate (MAR11476), EC 1.1.1.27
   2-oxo-3-methylvalerate + H+ + NADH -> NAD+ + 2-Hydroxy-3-Methyl-Valerate  (cytosol)
   Genes: (LDHB and LDHA) or LDHB or LDHA or UEVLD or LDHC or LDHAL6A or LDHAL6B
   Evidence: PMID 1429566 Closed in the default model.

5. MAR04797, EC 1.2.1.3
   2-methyl-3-oxopropanoate + H2O + NAD+ -> 2 H+ + methylmalonate + NADH  (cytosol)
   Genes: ALDH3A2 or ALDH2 or ALDH1B1 or ALDH9A1 or ALDH7A1
   Evidence: PMID 10947204, 10989432, 1527093, 16683190, 8120000, 8155713, 8634152, 9787093 Closed in the default model.

6. MAR06923, EC 2.6.1.42, 2.6.1.6
   AKG + leucine -> 4-methyl-2-oxopentanoate + glutamate  (cytosol)
   Genes: BCAT1

7. MAR06924, EC 1.13.11.-
   4-methyl-2-oxopentanoate + O2 -> beta-hydroxy-beta-methylbutyrate + CO2  (cytosol)
   Genes: ALOXE3 or ALOX12B or IDO2
   Evidence: PMID 11027593, 11027593, 11027593, 11027593

8. MAR03769, EC 1.3.8.4
   3-methylcrotonyl-CoA + ubiquinol -> isovaleryl-CoA + ubiquinone  (mitochondria)
   Genes: IVD
   Evidence: PMID 3597357, 9214289 Closed in the default model.

9. MAR03773, EC 6.4.1.4
   3-methylcrotonyl-CoA + ATP + HCO3- -> 3-methylglutaconyl-CoA + ADP + H+ + Pi  (mitochondria)
   Genes: MCCC1 and MCCC2
   Evidence: PMID 11401427 Closed in the default model.

10. MAR03775, EC 4.2.1.18
   3-methylglutaconyl-CoA + H2O -> HMG-CoA  (mitochondria)
   Genes: AUH
   Evidence: PMID 3071703 Closed in the default model.

11. Formation of 3-Methyl-Glutaconate (MAR11495)
   3-methylglutaconyl-CoA + H2O -> CoA + H+ + 3-Methyl-Glutaconate  (mitochondria)
   Evidence: PMID 7603789 Closed in the default model.

12. MAR03790, EC 1.2.3.1
   2-methyl-3-oxopropanoate + H2O + O2 -> H+ + H2O2 + methylmalonate  (cytosol)
   Genes: AOX1
   Evidence: PMID 11569919, 16143537 Closed in the default model.

13. Glycine N-Acyltransferase, Phenylacetate (MAR09941), EC 2.3.1.13
   glycine + phenylacetyl-CoA -> CoA + H+ + Phenylacetylglycine_phacgly  (cytosol) Closed in the default model.

14. Formation of 3-Hydroxy-3-Methyl-Glutarate (MAR11492)
   H2O + HMG-CoA -> CoA + H+ + 3-Hydroxy-3-Methyl-Glutarate  (cytosol)
   Evidence: PMID 11755680, 20470824

15. Formation of 3-Methyl-Glutarate (MAR11499)
   H+ + NADPH + 3-Methyl-Glutaconate -> NADP+ + 3-Methyl-Glutarate  (cytosol)
   Evidence: PMID 20882351, 21050883 Closed in the default model.

16. Formation of 3-Hydroxy-Isovalerate (MAR11525)
   H2O + 3-Hydroxyisovaleryl Coenzyme A -> CoA + H+ + 3-Hydroxyisovaleric Acid  (mitochondria)
   Evidence: PMID 4684367, 7116632 Closed in the default model.

17. MAR03206, EC 2.3.1.16
   2-methylacetoacetyl-CoA + CoA -> acetyl-CoA + propanoyl-CoA  (mitochondria)
   Genes: HADHA and HADHB and ACAA2
   Evidence: PMID 10064897, 1121274, 15043762, 2575092, 6378901, 7958339

18. Acetylation of Isoleucine (MAR10412)
   acetyl-CoA + isoleucine -> CoA + H+ + Acetyl Isoleucine (Chemspider Id: 9964364)  (mitochondria)
   Evidence: PMID 24816252 Closed in the default model.

19. Acetylation of Leucine (MAR10416)
   acetyl-CoA + leucine -> CoA + H+ + N-Acetylleucine  (mitochondria)
   Evidence: PMID 24816252 Closed in the default model.

20. MAR03208, EC 6.4.1.3
   ATP + HCO3- + propanoyl-CoA -> ADP + H+ + methylmalonyl-CoA + Pi  (mitochondria)
   Genes: PCCB and PCCA
   Evidence: PMID 2740237, 6765947

21. MAR03213, EC 5.1.99.1
   methylmalonyl-CoA -> (R)-methylmalonyl-CoA  (mitochondria)
   Genes: MCEE
   Evidence: PMID 11481338, 2862845, 3071715, 13934211, 11481338

22. MAR03215, EC 5.4.99.2
   (R)-methylmalonyl-CoA -> succinyl-CoA  (mitochondria)
   Genes: MMUT
   Evidence: PMID 2453061, 6124211, 9285782

23. MAR08787, EC 4.1.1.9
   H+ + methylmalonyl-CoA -> CO2 + propanoyl-CoA  (mitochondria)
   Genes: MLYCD

24. MAR03211, EC 1.3.8.7
   propanoyl-CoA + ubiquinone -> acrylyl-CoA + ubiquinol  (mitochondria)
   Genes: ACADM
   Evidence: PMID 10502673, 3597357, 4062874

25. MAR03796, EC 6.2.1.1, 6.2.1.17
   AMP + H+ + propanoyl-CoA -> CoA + propinol adenylate  (mitochondria)
   Genes: ACSS3 or ACSS2 or ACSS1
   Evidence: PMID 10843999, 1924964, 2009071, 2884217, 7341659 Closed in the default model.

26. (S)-Methylmalonyl Coenzyme A Hydrolase (MAR02146), EC 3.1.2.17
   H2O + methylmalonyl-CoA -> CoA + H+ + methylmalonate  (mitochondria)
   Evidence: PMID 3071714, 6885824 Closed in the default model.

27. MAR03763, EC 3.1.2.17, 1.2.1.18
   CoA + H+ + methylmalonate -> (R)-methylmalonyl-CoA + H2O  (mitochondria)
   Genes: ALDH6A1
   Evidence: PMID 3071714, 6885824

28. MAR03744, EC 2.6.1.42
   AKG + valine -> 3-methyl-2-oxobutyrate + glutamate  (mitochondria)
   Genes: BCAT2
   Evidence: PMID 12234469, 12504794, 8938168, 9681479, 974100 Closed in the default model.

29. MAR03748, EC 1.2.1.25
   3-methyl-2-oxobutyrate + CoA + NAD+ -> CO2 + isobutyryl-CoA + NADH  (mitochondria)
   Genes: BCKDHB and TMEM91 and BCKDHA

30. MAR06417, EC 2.3.1.168
   CoA + S-(2-methylpropanoyl)-dihydrolipoamide <-> dihydrolipoamide + isobutyryl-CoA  (mitochondria)
   Genes: DBT
   Evidence: PMID 9665099, 2699399, 9665099, 2699399

31. MAR03751, EC 1.3.8.1, 1.3.99.12
   isobutyryl-CoA + ubiquinone -> methacrylyl-CoA + ubiquinol  (mitochondria)
   Genes: ACADS or ACADSB
   Evidence: PMID 12855692, 6401712, 6874697, 3597357 Closed in the default model.

32. MAR03753, EC 4.2.1.17
   H2O + methacrylyl-CoA -> 3-hydroxyisobutyryl-CoA  (mitochondria)
   Genes: HADHA and EHHADH and ECHS1
   Evidence: PMID 10671535, 12467702

33. MAR03755, EC 3.1.2.4
   3-hydroxyisobutyryl-CoA + H2O -> 3-hydroxyisobutyrate + CoA + H+  (mitochondria)
   Genes: HIBCH
   Evidence: PMID 11580916, 8188708

34. MAR03757, EC 1.1.1.31, 1.1.1.35
   3-hydroxyisobutyrate + NAD+ -> 2-methyl-3-oxopropanoate + H+ + NADH  (mitochondria)
   Genes: HSD17B10 or HIBADH or HADH
   Evidence: PMID 10329704, 10989433, 16466957, 16794601, 6773478, 8313870, 8687463

35. MAR03761, EC 1.2.1.18
   2-methyl-3-oxopropanoate + CoA + NAD+ -> (R)-methylmalonyl-CoA + H+ + NADH  (mitochondria)
   Genes: ALDH6A1
   Evidence: PMID 10989432, 2768248

36. MAR03795, EC 1.2.1.27
   2-methyl-3-oxopropanoate + CoA + NAD+ -> CO2 + NADH + propanoyl-CoA  (mitochondria)
   Genes: ALDH6A1
   Evidence: PMID 10989432, 1527093, 2768248, 8120000

37. MAR08088, EC 2.6.1.22
   2-methyl-3-oxopropanoate + glutamate <-> AKG + L-3-amino-isobutanoate  (mitochondria)
   Genes: ABAT

38. MAR03778, EC 2.6.1.42
   AKG + isoleucine -> 2-oxo-3-methylvalerate + glutamate  (mitochondria)
   Genes: BCAT2
   Evidence: PMID 12234469, 12504794, 8938168, 9681479, 974100 Closed in the default model.

39. MAR06419, EC 1.2.4.4
   2-oxo-3-methylvalerate + H+ + lipoamide -> CO2 + S-(2-methylbutanoyl)-dihydrolipoamide  (mitochondria)
   Genes: BCKDHB and TMEM91 and BCKDHA
   Evidence: PMID 11839747, 12387880, 15576032

40. MAR06420, EC 2.3.1.168
   CoA + S-(2-methylbutanoyl)-dihydrolipoamide -> 2-methylbutyryl-CoA + dihydrolipoamide  (mitochondria)
   Genes: DBT
   Evidence: PMID 1943690

41. MAR03783, EC 1.3.8.1, 1.3.99.12
   2-methylbutyryl-CoA + ubiquinone -> tiglyl-CoA + ubiquinol  (mitochondria)
   Genes: ACADS or ACADSB
   Evidence: PMID 6401712 Closed in the default model.

42. MAR03785, EC 4.2.1.17
   H2O + tiglyl-CoA -> (S)-3-hydroxy-2-methylbutyryl-CoA  (mitochondria)
   Genes: HADHA and EHHADH and ECHS1
   Evidence: PMID 10671535, 12467702

43. MAR03823, EC 1.1.1.178, 1.1.1.35
   (S)-3-hydroxy-2-methylbutyryl-CoA + NAD+ <-> 2-methylacetoacetyl-CoA + H+ + NADH  (mitochondria)
   Genes: HSD17B10 or HADH
   Evidence: PMID 10329704, 7639524, 8687463

44. Formation of 2-Methyl-3-Hydroxy-Butyrate (MAR11482)
   (S)-3-hydroxy-2-methylbutyryl-CoA + H2O -> CoA + H+ + 2-Methyl-3-Hydroxy-Butyrate  (mitochondria)
   Evidence: PMID 10755375, 1861461, 8487503 Closed in the default model.

45. MAR03780, EC 1.2.1.25
   2-oxo-3-methylvalerate + CoA + NAD+ -> 2-methylbutyryl-CoA + CO2 + NADH  (mitochondria)
   Genes: BCKDHB and TMEM91 and BCKDHA

46. MAR03792, EC 2.6.1.22, 2.6.1.40
   2-methyl-3-oxopropanoate + glutamate <-> AKG + D-3-amino-isobutanoate  (mitochondria)
   Genes: AGXT2 or ABAT
   Evidence: PMID 5773299

47. MAR03765, EC 2.6.1.42, 2.6.1.6
   AKG + leucine -> 4-methyl-2-oxopentanoate + glutamate  (mitochondria)
   Genes: BCAT2
   Evidence: PMID 12234469, 12504794, 8938168, 9681479, 974100 Closed in the default model.

48. MAR06421, EC 1.2.4.4
   4-methyl-2-oxopentanoate + H+ + lipoamide -> CO2 + S-(3-methylbutanoyl)-dihydrolipoamide  (mitochondria)
   Genes: BCKDHB and TMEM91 and BCKDHA
   Evidence: PMID 11839747, 12387880, 15576032

49. MAR06422, EC 2.3.1.168
   CoA + S-(3-methylbutanoyl)-dihydrolipoamide -> dihydrolipoamide + isovaleryl-CoA  (mitochondria)
   Genes: DBT
   Evidence: PMID 1943690

50. MAR03767, EC 1.2.1.25
   4-methyl-2-oxopentanoate + CoA + NAD+ -> CO2 + isovaleryl-CoA + NADH  (mitochondria)
   Genes: BCKDHB and TMEM91 and BCKDHA

51. MAR03759, EC 1.2.1.3, 1.2.3.1
   2-methyl-3-oxopropanoate + H2O + NAD+ -> 2 H+ + methylmalonate + NADH  (mitochondria)
   Genes: ALDH3A2 or ALDH2 or ALDH1B1 or AOX1 or ALDH9A1 or ALDH7A1
   Evidence: PMID 10947204, 10989432, 1527093, 16683190, 8120000, 8155713, 8634152, 9787093 Closed in the default model.

52. MAR06416, EC 1.2.4.4
   3-methyl-2-oxobutyrate + H+ + lipoamide -> CO2 + S-(2-methylpropanoyl)-dihydrolipoamide  (mitochondria)
   Genes: BCKDHB and TMEM91 and BCKDHA
   Evidence: PMID 11839747, 12387880, 15576032